Streptomycin biosynthesis in Klebsiella aerogenes KCTC 2190
Subsystem of Enterobacter_aerogenes_KCTC_2190_SEED_model (auz107/DS_Lab), a genome-scale metabolic model of Klebsiella aerogenes KCTC 2190. It holds 6 reactions and 10 genes.
The model file names no subsystems; reactions are grouped by the subsystem or pathway that their identifiers have in BiGG, VMH, KEGG or MetaCyc, so a group may be only a fragment of its pathway.

reaction | equation | compartment | EC | gene rule | PMID
dTTP:alpha-D-glucose-1-phosphate thymidylyltransferase | TTP + Glucose-1-phosphate ⇌ dTDPglucose + PPi | cytosol_0 | 2.7.7.33 | kb|g.55.peg.4251 or kb|g.55.peg.4072 | -
dTDPglucose 4,6-hydro-lyase | dTDPglucose → dTDP-4-oxo-6-deoxy-D-glucose + H2O | cytosol_0 | 4.2.1.46 | kb|g.55.peg.4570 or kb|g.55.peg.4493 | -
dTDP-4-dehydro-6-deoxy-D-glucose 3,5-epimerase | dTDP-4-oxo-6-deoxy-D-glucose ⇌ dTDP-4-oxo-L-rhamnose | cytosol_0 | 5.1.3.13 | kb|g.55.peg.4811 | -
dTDP-6-deoxy-L-mannose:NADP+ 4-oxidoreductase | NADP + dTDP-rhamnose ⇌ dTDP-4-oxo-L-rhamnose + H+ + NADPH | cytosol_0 | 1.1.1.133 | kb|g.55.peg.4399 | -
1D-myo-Inositol 3-phosphate phosphahydrolase | Inositol 3-phosphate + H2O → L-Inositol + H+ + Phosphate | cytosol_0 | 3.1.3.25 | kb|g.55.peg.4739 or kb|g.55.peg.779 | -
ATP:D-glucose 6-phosphotransferase | D-Glucose + ATP ⇌ D-glucose-6-phosphate + ADP | cytosol_0 | 2.7.1.1 | kb|g.55.peg.3347 or kb|g.55.peg.2658 | -

Genes: kb|g.55.peg.4251, kb|g.55.peg.4072, kb|g.55.peg.4739, kb|g.55.peg.779, kb|g.55.peg.4570, kb|g.55.peg.4493, kb|g.55.peg.3347, kb|g.55.peg.2658, kb|g.55.peg.4811, kb|g.55.peg.4399